One subsystem of Faecalibacterium_SEED_model (itsamit/Type-2-diabetes), a genome-scale metabolic model of an organism or community that the file does not name: 8 reactions and 11 genes.
The model file names no subsystems; reactions are grouped by the subsystem or pathway that their identifiers have in BiGG, VMH, KEGG or MetaCyc, so a group may be only a fragment of its pathway.

1. ATP:D-fructose-1-phosphate 6-phosphotransferase, EC 2.7.1.56
   ATP + D-fructose-1-phosphate <-> ADP + H+ + D-fructose-1,6-bisphosphate  (cytosol_0)
   Genes: (fig|6666666.1102738.peg.1153 and unknown gene) or (fig|6666666.1102738.peg.349 or fig|6666666.1102738.peg.1615)

2. D allulose 6 phosphate 3 epimerase, EC 5.1.3.-
   Allulose 6-phosphate <-> H+ + D-fructose-6-phosphate  (cytosol_0)
   Genes: fig|6666666.1102738.peg.673

3. ATP:6-deoxy-L-galactose 1-phosphotransferase, EC 2.7.1.52
   ATP + L-Fucose <-> ADP + H+ + L-Fucose 1-phosphate  (cytosol_0)
   Genes: fig|6666666.1102738.peg.1153

4. D-Fructose 1-phosphate D-glyceraldehyde-3-phosphate-lyase, EC 4.1.2.13
   D-fructose-1-phosphate <-> Glycerone-phosphate + D-Glyceraldehyde  (cytosol_0)
   Genes: fig|6666666.1102738.peg.2803

5. L-Rhamnulose-1-phosphate lactaldehyde-lyase, EC 4.1.2.19
   L-Rhamnulose 1-phosphate <-> Glycerone-phosphate + L-Lactaldehyde  (cytosol_0)
   Genes: fig|6666666.1102738.peg.3202 or fig|6666666.1102738.peg.929

6. L-Rhamnose ketol-isomerase, EC 5.3.1.14
   L-Rhamnose <-> L-Rhamnulose  (cytosol_0)
   Genes: fig|6666666.1102738.peg.3203 or fig|6666666.1102738.peg.3203

7. ATP:L-rhamnulose 1-phosphotransferase, EC 2.7.1.5
   ATP + L-Rhamnulose <-> ADP + H+ + L-Rhamnulose 1-phosphate  (cytosol_0)
   Genes: fig|6666666.1102738.peg.3204

8. D-Mannose 6-phosphate 1,6-phosphomutase, EC 5.4.2.8
   D-mannose-6-phosphate <-> D-Mannose1-phosphate  (cytosol_0)
   Genes: fig|6666666.1102738.peg.1910 or fig|6666666.1102738.peg.534

Subsystem: Fructose and mannose metabolism